D2R18 (sirno/niche_expansion_data): Vitamins and Cofactor Biosynthesis
Organism: an organism or community that the file does not name
3 reactions and 3 genes.
The model file names no subsystems; reactions are grouped by the subsystem or pathway that their identifiers have in BiGG, VMH, KEGG or MetaCyc, so a group may be only a fragment of its pathway.

- CoA + H2O → 2 H+ + Pantetheine 4'-phosphate + Adenosine 3',5'-bisphosphate in the cytosol. Acyl Carrier Protein Synthase (EC 3.6.1.-), encoded by SEED_fig_6666666_289147_peg_791.
- 2 S-Adenosyl-L-methionine + Coproporphyrinogen III + 2 NADPH + 2 Ferredoxin (oxidized form 4:2) → 2 CO2 + 2 5'-Deoxyadenosine + 2 H+ + 2 L-Methionine + 2 NADP+ + Protoporphyrinogen IX + 2 Ferredoxin (reduced form 4:2) in the cytosol. Oxygen Independent coproporphyrinogen-III oxidase, encoded by SEED_fig_6666666_289147_peg_808.
- D-4'-Phosphopantothenate + CTP + L-Cysteine → N-((R)-4-Phosphopantothenoyl)-L-cysteine + CDP + H+ + Phosphate in the cytosol. Phosphopantothenate-cysteine ligase (EC 6.3.2.5), encoded by SEED_fig_6666666_289147_peg_3163.

Genes: SEED_fig_6666666_289147_peg_791, SEED_fig_6666666_289147_peg_808, SEED_fig_6666666_289147_peg_3163